One subsystem of metaCycRxns (SysBioChalmers/RAVEN), a genome-scale metabolic model of an organism or community that the file does not name: 4 reactions.

1. RXN1QP9-72
   N6-(D-glucosyl)-L-lysine + Hpr-pi-phospho-L-histidines => N6-(6-phospho-D-glucosyl)-L-lysine + -His-
   Evidence: PMID 26100043

2. RXN1QP9-73
   N6-(6-phospho-D-glucosyl)-L-lysine + H2O => D-fructose-6-phosphate + L-Lysine
   Evidence: PMID 26100043

3. RXN1QP9-71
   fructoselysine + Hpr-pi-phospho-L-histidines => Fructoselysine 6-phosphate + -His-

4. R08125
   Fructoselysine 6-phosphate + H2O => beta-D-Glucose 6-phosphate + L-Lysine

Subsystem: fructosyllysine and glucosyllysine degradation